Exchange reactions in Homo sapiens
Subsystem of HMR2 (ImNotaGit/MTA), a genome-scale metabolic model of Homo sapiens. It holds 462 reactions.

Boundary reactions, extracellular, both ways: benzo[a]pyrene; naphthalene; aflatoxin B1; trichloroethene; bromobenzene; 7,12-dimethylbenz[a]anthracene; 4-(n-nitrosomethylamino)-1-(3-pyridyl)-1-butanone; 1-nitronaphthalene; 1,1-dichloroethylene; 1,2-dibromoethane; TAG-extraction; propanoate; butyrate; valeric acid; hexanoic acid; heptylic acid; octanoic acid; nonanoic acid; decanoic acid; undecylic acid; NEFA blood pool in; glucose; H2O; alanine; asparagine; glutamine; tyrosine; cysteine; arginine; glycine; proline; serine; aspartate; glutamate; Pi; NH3; sulfate; urate; Fe2+; Na+; HCO3-; H+; zinc; K+; Ca2+; choline; ethanolamine; glycerol; acetate; ornithine; sulfite; phospholipids extracellular pool; methylimidazoleacetic acid; 4-aminobutyrate; dopamine; noradrenaline; 5-hydroxy-L-tryptophan; adrenaline; Fe3+; D-aspartate; D-alanine; ethanol; 5-formyl-THF; PNP; lactose; H2S; 1-methylnicotinamide; thiamin-P; thiamin-PPP; heme; dihydroneopterin; biotin; biocytin; heparan sulfate proteoglycan; keratan sulfate I; keratan sulfate I, degradation product 1; keratan sulfate II (core 2-linked); keratan sulfate II (core 4-linked); chondroitin sulfate A (GalNAc4S-GlcA) proteoglycan; chondroitin sulfate B - dermatan sulfate (IdoA2S-GalNAc4S) proteoglycan; chondroitin sulfate C (GalNAc6S-GlcA) proteoglycan; chondroitin sulfate D (GlcNAc6S-GlcA2S) proteoglycan; chondroitin sulfate E (GalNAc4,6diS-GlcA) proteoglycan; hyaluronate; hyaluronan biosynthesis, precursor 1; de-Fuc form of PA6; PA6; n2m2nmasn; sialyl-Tn antigen; disialyl-T antigen; estradiol-17beta 3-glucuronide; LPL; sarcosine; acetoacetate; pyruvate; (R)-3-hydroxybutanoate; L-lactate; D-lactate; mannose; xylitol; fructose; galactose; ADP-ribose; nicotinate; riboflavin; pyridoxine; pantothenate; folate; retinol; iodide; nitrite; chloride; alpha-tocopherol; alpha-tocotrienol; gamma-tocopherol; gamma-tocotrienol; ITP; dITP; hemoglobin; ascorbate; thiamin; hydrogen-cyanide; homoserine; lepidimoide; leukotriene F4; malonate; oxalate; chitin-component; lipoic acid; glucosamine; selenate; 2-acetyl-1-alkyl-sn-glycero-3-phosphocholine; 1-organyl-2-lyso-sn-glycero-3-phosphocholine; citrulline; apoC-lys; D-xylose; glycophosphatidylinositol-(GPI)-anchored-protein-precursor; 10-formyl-THF; 10-formyl-THF-glu(5); 10-formyl-THF-glu(6); 10-formyl-THF-glu(7); fatty acid-retinol pool; 13-cis-retinoyl-glucuronide; 24R,25-dihyoxyvitamin D2; (24R)-24,25-dihydroxycalciol; 4-nitrocatechol; 25-hydroxyvitamin D2; calcidiol; 2-hydroxybutyrate; 2-methylcitrate.

Boundary reactions, extracellular, both ways: 3,4-dihydroxyphenylethyleneglycol; L-dopa; cGMP; L-3-amino-isobutanoate; D-3-amino-isobutanoate; 4-hydroxy-debrisoquine; 4-hydroxyphenylacetate; isocaproic-aldehyde; 4-hydroxy-tolbutamide; 4-nitrophenyl-sulfate; 4-pyridoxate; 5-alpha-dihydrotestosterone; 5alpha-dihydrotestosterone-glucuronide; 5alpha-dihydrotestosterone-sulfate; pentaglutamyl-folate(DHF); 5-hydroxy-omeprazole; 5-methyl-THF; pentaglutamyl-folate(THF); hexaglutamyl-folate(DHF); 6beta-hydroxytestosterone; hexaglutamyl-folate(THF); heptaglutamyl-folate(DHF); heptaglutamyl-folate(THF); L-arabitol; acetaldehyde; acetone; type III A glycolipid; type IIIAb; N-acetylglucosamine; acetylcholine; sialyl(1,3)-sialyl(2,6)-galactosylgloboside; sialyl(2,3)-sialyl(2,6)-galactosylgloboside; 3,8-LD1; disialylgalactosylgloboside; VI3NeuAc-nLc6Cer; adenine; adenosine; ADP; ADP-ribose-2-phosphate; etiocholan-3alpha-ol-17-one 3-glucuronide; 1-alkyl-2-lysoglycerol-3-phosphocholine; AKG; beta-alanine; aldosterone; AMP; androsterone; androsterone-glucuronide; antipyrine; alpha-pinene-oxide; (+)-alpha-pinene; 20alpha-hydroxy-4-pregnen-3-one; aquacob(III)alamin; L-arabinose; bilirubin-bisglucuronoside; bilirubin-monoglucuronoside; bilirubin; cAMP; beta-carotene; (-)-trans-carveol; calcitroic acid; cys-gly; cholate; glycocholate; taurocholate; glycochenodeoxycholate; taurochenodeoxycholate; cholesterol; citrate; CMP; CO; coumarin; creatine; cytosine; L-carnitine; cortisol; corticosterone; cytidine; deoxycytidine; deoxyadenosine; 5-deoxyadenosine; debrisoquin; deoxyguanosine; dehydroascorbic acid; dehydroepiandrosterone sulfate; dihydrofolate; digalactosylceramidesulfate; deoxyinosine; edaravone; 2,6-dimethylheptanoyl-carnitine; dopamine-3-O-sulfate; deoxyribose; deoxyuridine; aflatoxin B1-exo-8,9-epoxide; ebastine; hydroxylated-ebastine; estradiol-17beta; 16-glucuronide-estriol; estrone-glucuronide; estrone 3-sulfate; formate; III3Fuc-nLc6Cer; glycolipid; fucacgalfucgalacglcgalgluside heparan sulfate; IV3NeuAc,III3Fuc-nLc4Cer; IV3Neu5Ac,III4Fuc-Lc4Cer; fucfuc132galacglcgal14acglcgalgluside heparan sulfate; fucfucfucgalacglc13galacglcgal14acglcgalgluside heparan sulfate; fucfucfucgalacglcgal14acglcgalgluside heparan sulfate; lacto-N-fucopentaosyl-III-ceramide; fucgalfucgalacglcgalgluside heparan sulfate; fucosyl-galactosylgloboside; 6-deoxy-L-galactose; gal-glcnac-gal-globoside; galfuc12gal14acglcgalgluside heparan sulfate; galfucgalacglcgal14acglcgalgluside heparan sulfate; galgalfucfucgalacglcgalacglcgal14acglcgalgluside heparan sulfate; galgalgalthcrm heparan sulfate; globoside; GD1beta; (5-L-glutamyl)-L-amino acid; GD1c; GDP; betaine; glycerate; GMP; GP1c; GP1calpha; GQ1b; GQ1balpha; guanosine; GT1a; GSSG; GSH; GTP; guanine; H2O2; 4-hydroxy-17beta-estradiol; umbelliferone; 6-hydroxypaclitaxel; hypoxanthine; IDP; IMP; inositol; inosine; cystine; leukotriene A4; leukotriene B4; leukotriene C4; LTD4; leukotriene E4.

Boundary reactions, extracellular, both ways: limonene; maltose; maltotriose; methanol; L-metanephrine; 3-mercaptolactate-cysteine-disulfide; methylglyoxal; NAD+; NADP+; nicotinamide; nifedipine; hydroxy-nifedipine; NO; norepinephrine sulfate; O2-; 9-O-acetylated-GD3; 9-O-acetylated-GT3; hydroxide; omeprazole; (1R,2S)-naphthalene 1,2-oxide; [protein]-L-lysine; perillyl alcohol; phenylacetylglutamine; phylloquinone; progesterone; D-proline; prostaglandin D2; prostaglandin E1; prostaglandin E2; prostaglandin F2alpha; pyridoxamine; pyridoxal; ribitol; retinoate; retinoyl-glucuronide; ribose; D-serine; (S)-3-sulfolactate; sphingosylphosphorylcholine; sphinganine-1-phosphate; sphingosine-1-phosphate; serotonin; starch structure 1; starch structure 2; succinate; sucrose; D-tagatose; taurine; paclitaxel; thiocyanate; THF; thymine; thymidine; thyroxine; tolbutamide; trehalose; triiodothyronine; 3,5,3-triiodothyronine-4-sulfate; testosterone; testosterone glucuronide; testosterone sulfate; thiosulfate; thromboxane A2; tyramine-O-sulfate; UDP; UMP; uracil; urea; uridine; UTP; vitamin D2; vitamin D3; 12-hydroxydodecanoic acid; 14-hydroxytetradecanoic acid; 16-hydroxyhexadecanoic acid; 19-hydroxytestosterone; galactosylglycerol; maltodecaose; phenylacetylglycine; XTP; itaconate; estriol; etiocholanolone; D-ornithine; D-arginine; ADP-glucose; ADP-mannose; D-ribulose; creatinine; glucose-1,6-bisphosphate; hyodeoxycholate; glycodeoxycholate; L-iduronic acid; 4-nitrophenyl-phosphate; 5-L-gamma-glutamyl; agmatine; D-glucitol; G00022; G00032; G00086; N-acetyl-D-mannosamine; orotate; pyridoxal-phosphate; spermine dialdehyde; xanthurenate; homovanillate; G00040; G00079; G00082; G00083; V3(NeuAc)2-Gb5Cer; n5m2masn; coproporphyrin I; coproporphyrin III; gpi_sig; dgpi_prot heparan sulfate; dem2emgacpail_prot heparan sulfate; glcnac-alpha-1,4-core 2; 3-deoxy-D-glycero-D-galacto-2-nonulosonic acid; eumelanin; core 5; core 7; core 8; mem2emgacpail_prot heparan sulfate; 4-hydroxyretinoic acid; m3gacpail_prot heparan sulfate; spermine; dolichol; glycogen; albumin.

Boundary reactions, extracellular, enters the system: chylomicron; VLDL; HDL; LDL; chylomicron remnant; VLDL remnant; HDL remnant; LDL remnant; SMCFA-blood-pool; linoleate; linolenate; phytanic acid; histidine; isoleucine; leucine; lysine; methionine; phenylalanine; threonine; tryptophan; valine; O2.

Boundary reactions, extracellular, leaves the system: VLDL; HDL; LDL; chylomicron remnant; VLDL remnant; HDL remnant; LDL remnant; NEFA blood pool out; CO2.

Boundary reactions, lysosome, both ways: cholesterol-ester pool.